De Novo Triacylglycerol Biosynthesis TG(15:0/22:5(4Z,7Z,10Z,13Z,16Z)/15:0) (SMP0017432, PW018307)

Organism: Homo sapiens
Category: Metabolite Pathway / Metabolic

Reactions and transport
1. NADH + Dihydroxyacetone phosphate + Hydrogen Ion => NAD + Glycerol 3-phosphate; enzyme: Glycerol-3-phosphate dehydrogenase [NAD(+)], cytoplasmic (GPD1)
2. Pentadecanoyl-CoA + Glycerol 3-phosphate => Coenzyme A + LPA(15:0/0:0); enzyme: Glycerol-3-phosphate acyltransferase 1, mitochondrial (GPAM)
3. Osbondoyl-CoA + LPA(15:0/0:0) => Coenzyme A + PA(15:0/22:5(4Z,7Z,10Z,13Z,16Z)); enzyme: 1-acyl-sn-glycerol-3-phosphate acyltransferase alpha (AGPAT1)
4. Water + PA(15:0/22:5(4Z,7Z,10Z,13Z,16Z)) => DG(15:0/22:5(4Z,7Z,10Z,13Z,16Z)/0:0) + Phosphate; enzyme: Phosphatidate phosphatase LPIN1 (LPIN1)
5. DG(15:0/22:5(4Z,7Z,10Z,13Z,16Z)/0:0) + Pentadecanoyl-CoA => Coenzyme A + TG(15:0/22:5(4Z,7Z,10Z,13Z,16Z)/15:0); enzyme: Diacylglycerol O-acyltransferase 1 (DGAT1)

Linked pathways
Glycolysis via Dihydroxyacetone phosphate

Proteins
Glycerol-3-phosphate acyltransferase 1, mitochondrial (GPAM, Q9HCL2); Glycerol-3-phosphate dehydrogenase [NAD(+)], cytoplasmic (GPD1, P21695); 1-acyl-sn-glycerol-3-phosphate acyltransferase alpha (AGPAT1, Q99943); Diacylglycerol O-acyltransferase 1 (DGAT1, O75907); Phosphatidate phosphatase LPIN1 (LPIN1, Q14693)

Metabolites
Coenzyme A; DG(15:0/22:5(4Z,7Z,10Z,13Z,16Z)/0:0); Dihydroxyacetone phosphate; Glycerol 3-phosphate; Hydrogen Ion; LPA(15:0/0:0); NAD; NADH; Osbondoyl-CoA; PA(15:0/22:5(4Z,7Z,10Z,13Z,16Z)); Pentadecanoyl-CoA; Phosphate; TG(15:0/22:5(4Z,7Z,10Z,13Z,16Z)/15:0); Water

Summary
A triglyceride (TG, triacylglycerol, TAG, or triacylglyceride) is an ester derived from glycerol and three fatty acids. Triglycerides are the main constituents of body fat in humans and other animals, as well as vegetable fat. They are also present in the blood to enable the bidirectional transference of adipose fat and blood glucose from the liver, and are a major component of human skin oils. (Wikipedia) De novo biosynthesis of triglycerides is also known as the phosphatidic acid pathway, and it is mainly associated with the liver and adipose tissue. All membrane-localized enzymes are coloured dark green in the image. First, dihydroxyacetone phosphate (or glycerone phosphate) from glycolysis is used by the cytosolic enzyme glycerol-3-phosphate dehydrogenase [NAD(+)] to synthesize sn-glycerol 3-phosphate. Second, the mitochondrial outer membrane enzyme glycerol-3-phosphate acyltransferase esterifies an acyl-group to the sn-1 position of sn-glycerol 3-phosphate to form 1-acyl-sn-glycerol 3-phosphate (lysophosphatidic acid or LPA). The next three steps are localized to the endoplasmic reticulum membrane. The enzyme 1-acyl-sn-glycerol-3-phosphate acyltransferase converts LPA into phosphatidic acid (1,2-diacyl-sn-glycerol 3-phosphate) by esterifying an acyl-group to the sn-2 position of the glycerol backbone. Next, magnesium-dependent phosphatidate phosphatase catalyzes the conversion of phosphatidic acid into diacylglycerol. Last, the enzyme diacylglycerol O-acyltransferase synthesizes triacylglycerol from diacylglycerol and a fatty acyl-CoA.

References
PMID 18238778, PMID 21873652, PMID 16214399, PMID 8944226, PMID 24549054, PMID 7772607, PMID 14702039, PMID 17974005